Gut microbiome atlas model msp_0823: Aminoacyl-tRNA biosynthesis
Organism: [Ruminococcus] sp. CAG:724 (metagenomic species pangenome msp_0823)
17 reactions.
The model file names no subsystems; reactions are grouped by the subsystem or pathway that their identifiers have in BiGG, VMH, KEGG or MetaCyc, so a group may be only a fragment of its pathway.

reaction | equation | compartment | EC | gene rule | PMID
L-Tyrosine:tRNA(Tyr) ligase (AMP-forming) | ATP + H+ + L-Tyrosine + tRNA(Tyr) → PPi + AMP + L-Tyrosyl-tRNA(Tyr) | cytosol | 6.1.1.1 | - | -
L-Alanine:tRNA(Ala) ligase (AMP-forming) | ATP + L-Alanine + H+ + tRNA(Ala) → PPi + AMP + L-Alanyl-tRNA | cytosol | 6.1.1.7 | - | -
L-Arginine:tRNA(Arg) ligase (AMP-forming) | ATP + L-Arginine + H+ + tRNA(Arg) → PPi + AMP + L-Arginyl-tRNA | cytosol | 6.1.1.19 | - | -
L-Asparagine:tRNA(Asn) ligase (AMP-forming) | ATP + H+ + L-Asparagine + tRNA(Asn) → PPi + AMP + Asn-tRNA(Asn) | cytosol | 6.1.1.22 | - | -
L-Cysteine:tRNA(Cys) ligase (AMP-forming) | ATP + H+ + L-Cysteine + tRNA(Cys) → PPi + AMP + L-Cysteinyl-tRNA(Cys) | cytosol | 6.1.1.16 | - | -
Glycine:tRNA(Gly) ligase (AMP-forming) | ATP + Glycine + H+ + tRNA(Gly) → PPi + AMP + Glycyl-tRNA(Gly) | cytosol | 6.1.1.14 | - | -
L-Histidine:tRNA(His) ligase (AMP-forming) | ATP + H+ + L-Histidine + tRNA(His) → PPi + AMP + L-Histidyl-tRNA(His) | cytosol | 6.1.1.21 | - | -
L-Isoleucine:tRNA(Ile) ligase (AMP-forming) | ATP + H+ + L-Isoleucine + tRNA(Ile) → PPi + AMP + L-Isoleucyl-tRNA(Ile) | cytosol | 6.1.1.5 | - | -
L-Leucine:tRNA(Leu) ligase (AMP-forming) | ATP + H+ + L-Leucine + tRNA(Leu) → PPi + AMP + L-Leucyl-tRNA | cytosol | 6.1.1.4 | - | -
L-Methionine:tRNAMet ligase (AMP-forming) | ATP + L-Methionine + H+ + tRNA(Met) → PPi + AMP + L-Methionyl-tRNA | cytosol | 6.1.1.10 | - | -
L-Phenylalanine:tRNA(Ala) ligase (AMP-forming) | ATP + L-Phenylalanine + H+ + tRNA(Phe) → PPi + AMP + L-Phenylalanyl-tRNA(Phe) | cytosol | 6.1.1.20 | - | -
L-Proline:tRNA(Pro) ligase (AMP-forming) | ATP + H+ + L-Proline + tRNA(Pro) → PPi + AMP + L-Prolyl-tRNA(Pro) | cytosol | 6.1.1.15 | - | -
L-Serine:tRNA(Ser) ligase (AMP-forming) | ATP + L-Serine + tRNA(Ser) → PPi + AMP + L-Seryl-tRNA(Ser) | cytosol | 6.1.1.11 | - | -
L-Threonine:tRNA(Thr) ligase (AMP-forming) | ATP + L-Threonine + tRNA(Thr) → PPi + AMP + L-Threonyl-tRNA(Thr) | cytosol | 6.1.1.3 | - | -
L-Tryptophan -tRNA(Trp) ligase (AMP-forming) | ATP + L-Tryptophan + H+ + tRNA(Trp) → PPi + AMP + L-Tryptophanyl-tRNA(Trp) | cytosol | 6.1.1.2 | - | -
L-Valine:tRNAVal ligase (AMP-forming) | ATP + H+ + L-Valine + tRNA(Val) → PPi + AMP + L-Valyl-tRNA(Val) | cytosol | 6.1.1.9 | - | -
L-Aspartate:tRNA(Asp) ligase (AMP-forming) | ATP + L-Aspartate + H+ + tRNA(Asp) → PPi + AMP + L-Aspartyl-tRNA(Asp) | cytosol | 6.1.1.12, 6.1.1.23 | - | -